bja00920 in an organism or community that the file does not name
Subsystem of Supplementary_file_-_S4 (zoey-rw/soil_microbe_GEMs), a genome-scale metabolic model of an organism or community that the file does not name. It holds 9 reactions and 17 genes.

1. Acetyl-CoA:L-homoserine O-acetyltransferase (HSAT), EC 2.3.1.31
   Acetyl-CoA + L-Homoserine -> CoA + O-Acetyl-L-homoserine  (cytoplasm)
   Genes: bll7862 or blr1399 or blr6677

2. Succinyl-CoA:L-homoserine O-succinyltransferase (HSST), EC 2.3.1.46
   Succinyl-CoA + L-Homoserine -> CoA + O-Succinyl-L-homoserine  (cytoplasm)
   Genes: bll0244 or bll6280

3. ATP:sulfate adenylyltransferase (SADT), EC 2.7.7.4
   H+ + ATP + Sulfate -> Diphosphate + Adenosine 5'-phosphosulfate  (cytoplasm)
   Genes: bll1475 and bll1476

4. ATP:adenylylsulfate 3'-phosphotransferase (ADSK), EC 2.7.1.25
   ATP + Adenosine 5'-phosphosulfate -> H+ + ADP + 3'-Phosphoadenylyl sulfate  (cytoplasm)
   Genes: bll1475

5. adenosine 3',5'-bisphosphate,sulfite:oxidized-thioredoxin oxidoreductase (3'-phosphoadenosine-5'-phosphosulfate -forming) (PASR), EC 1.8.4.8
   3'-Phosphoadenylyl sulfate + Reduced thioredoxin -> 2 H+ + Sulfite + Oxidized thioredoxin + Adenosine 3',5'-bisphosphate  (cytoplasm)
   Genes: blr1481

6. Adenosine 3',5'-bisphosphate 3'-phosphohydrolase (BPNT), EC 3.1.3.7
   H2O + Adenosine 3',5'-bisphosphate -> Phosphate + AMP  (cytoplasm)

7. hydrogen-sulfide:NADP+ oxidoreductase (SULR), EC 1.8.1.2
   5 H+ + 3 NADPH + Sulfite <-> 3 H2O + 3 NADP+ + Hydrogen sulfide  (cytoplasm)
   Genes: (bll4570 or bll7967) and blr1479

8. O3-acetyl-L-serine:hydrogen-sulfide 2-amino-2-carboxyethyltransferase; O3-acetyl-L-serine acetate-lyase (adding hydrogen sulfide) (CYSS), EC 2.5.1.47
   Hydrogen sulfide + O-Acetyl-L-serine -> H+ + Acetate + L-Cysteine  (cytoplasm)
   Genes: bll0236 or bll4453 or bll4682

9. acetyl-CoA:L-serine O-acetyltransferase (SERATi), EC 2.3.1.30
   Acetyl-CoA + L-Serine <-> CoA + O-Acetyl-L-serine  (cytoplasm)
   Genes: bll5586 or bll7158 or blr2371

Genes: bll1475, bll0236, bll4453, bll4682, bll7862, blr1399, blr6677, bll0244, bll6280, blr1481, bll1476, bll5586, bll7158, blr2371, bll4570, bll7967, blr1479